Nucleotide Salvage Pathway in an organism or community that the file does not name
Subsystem of bg11-EX_photon_e:478.046-control_7h_30Context_Model (extrevaro/e-merlin), a genome-scale metabolic model of an organism or community that the file does not name. It holds 36 reactions and 26 genes.
The model file names no subsystems; reactions are grouped by the subsystem or pathway that their identifiers have in BiGG, VMH, KEGG or MetaCyc, so a group may be only a fragment of its pathway.

1. Adenylate cyclase, EC 4.6.1.1
   ATP C10H12N5O13P3 -> Diphosphate + CAMP C10H11N5O6P  (cytosol)
   Genes: SGL_RS03900 or SGL_RS08340 or SGL_RS08610

2. ADPribose diphosphatase, EC 3.6.1.13
   H2O + ADPribose C15H21N5O14P2 -> Alpha-D-Ribose 5-phosphate + 2 H+ + AMP C10H12N5O7P  (cytosol)
   Genes: SGL_RS02230 or SGL_RS05525

3. Deoxyadenylate kinase, EC 2.7.4.11, 2.7.4.13, 2.7.4.3
   ATP C10H12N5O13P3 + DAMP C10H12N5O6P <-> ADP C10H12N5O10P2 + DADP C10H12N5O9P2  (cytosol)
   Genes: SGL_RS02195 or SGL_RS05755

4. Nucleoside-diphosphate kinase (ATP:dADP), EC 2.7.4.6
   ATP C10H12N5O13P3 + DADP C10H12N5O9P2 <-> ADP C10H12N5O10P2 + DATP C10H12N5O12P3  (cytosol)
   Genes: SGL_RS12365

5. Adenylate kinase, EC 2.7.4.3
   ATP C10H12N5O13P3 + AMP C10H12N5O7P <-> 2 ADP C10H12N5O10P2  (cytosol)
   Genes: SGL_RS02195 or SGL_RS05755

6. Cytosine deaminase, EC 3.5.4.1
   H2O + H+ + Cytosine -> Ammonium + Uracil  (cytosol)
   Genes: SGL_RS06770

7. Uracil phosphoribosyltransferase, EC 2.4.2.9
   5-Phospho-alpha-D-ribose 1-diphosphate + Uracil -> Diphosphate + UMP C9H11N2O9P  (cytosol)
   Genes: SGL_RS02850 or SGL_RS14540

8. UMP kinase, EC 2.7.4.14, 2.7.4.22, 2.7.4.4
   ATP C10H12N5O13P3 + UMP C9H11N2O9P <-> ADP C10H12N5O10P2 + UDP C9H11N2O12P2  (cytosol)
   Genes: SGL_RS10105 or SGL_RS12175

9. Nucleoside-diphosphate kinase (ATP:UDP), EC 2.7.4.6
   ATP C10H12N5O13P3 + UDP C9H11N2O12P2 <-> ADP C10H12N5O10P2 + UTP C9H11N2O15P3  (cytosol)
   Genes: SGL_RS12365

10. Nucleoside triphosphate pyrophosphorylase (utp), EC 3.6.1.8, 3.6.1.9
   H2O + UTP C9H11N2O15P3 -> H+ + Diphosphate + UMP C9H11N2O9P  (cytosol)
   Genes: SGL_RS04290

11. Pyruvate kinase(2), EC 2.7.1.40
   H+ + Phosphoenolpyruvate + UDP C9H11N2O12P2 -> Pyruvate + UTP C9H11N2O15P3  (cytosol)
   Genes: SGL_RS07035 or SGL_RS15640

12. Ribonucleoside-diphosphate reductase (UDP), EC 1.17.4.1
   UDP C9H11N2O12P2 + Reduced thioredoxin -> H2O + DUDP C9H11N2O11P2 + Oxidized thioredoxin  (cytosol)
   Genes: SGL_RS04290

13. Nucleoside-diphosphate kinase (ATP:dUDP), EC 2.7.4.6
   ATP C10H12N5O13P3 + DUDP C9H11N2O11P2 <-> ADP C10H12N5O10P2 + DUTP C9H11N2O14P3  (cytosol)
   Genes: SGL_RS12365

14. Uridylate kinase (dUMP), EC 2.7.4.13, 2.7.4.4, 2.7.4.9
   ATP C10H12N5O13P3 + DUMP C9H11N2O8P <-> ADP C10H12N5O10P2 + DUDP C9H11N2O11P2  (cytosol)
   Genes: SGL_RS12945

15. Guanylate cyclase, EC 4.6.1.1, 4.6.1.2
   GTP C10H12N5O14P3 -> Diphosphate + 3',5'-Cyclic GMP  (cytosol)
   Genes: SGL_RS03900 or SGL_RS08340 or SGL_RS08610

16. Nicotinate-nucleotide adenylyltransferase, EC 2.7.7.1, 2.7.7.18
   ATP C10H12N5O13P3 + H+ + Nicotinate D-ribonucleotide <-> Diphosphate + Deamino-NAD+  (cytosol)
   Genes: SGL_RS05460 or SGL_RS16030

17. Nucleoside-diphosphate kinase (ATP:GDP), EC 2.7.4.6
   ATP C10H12N5O13P3 + GDP C10H12N5O11P2 <-> ADP C10H12N5O10P2 + GTP C10H12N5O14P3  (cytosol)
   Genes: SGL_RS12365

18. Purine-nucleoside phosphorylase (Adenosine), EC 2.4.2.1
   Phosphate + Adenosine <-> Adenine + Alpha-D-Ribose 1-phosphate  (cytosol)

19. Adenine phosphoribosyltransferase, EC 2.4.2.7, 2.4.2.8
   Adenine + 5-Phospho-alpha-D-ribose 1-diphosphate -> Diphosphate + AMP C10H12N5O7P  (cytosol)
   Genes: SGL_RS09235

20. Thymidylate synthase, EC 2.1.1.45
   5,10-Methylenetetrahydrofolate + DUMP C9H11N2O8P -> 7,8-Dihydrofolate + DTMP C10H13N2O8P  (cytosol)
   Genes: SGL_RS04435

21. DTMP kinase, EC 2.7.4.12, 2.7.4.13, 2.7.4.9
   ATP C10H12N5O13P3 + DTMP C10H13N2O8P <-> ADP C10H12N5O10P2 + DTDP C10H13N2O11P2  (cytosol)
   Genes: SGL_RS12945

22. Nucleoside-diphosphate kinase (ATP:dTDP), EC 2.7.4.6
   ATP C10H12N5O13P3 + DTDP C10H13N2O11P2 <-> ADP C10H12N5O10P2 + DTTP C10H13N2O14P3  (cytosol)
   Genes: SGL_RS12365

23. Pyruvate kinase(3), EC 2.7.1.40
   H+ + GDP C10H12N5O11P2 + Phosphoenolpyruvate -> GTP C10H12N5O14P3 + Pyruvate  (cytosol)
   Genes: SGL_RS07035 or SGL_RS15640

24. Ribonucleoside-diphosphate reductase (GDP), EC 1.17.4.1
   GDP C10H12N5O11P2 + Reduced thioredoxin -> H2O + DGDP C10H12N5O10P2 + Oxidized thioredoxin  (cytosol)
   Genes: SGL_RS10995 and SGL_RS18250

25. Nucleoside-diphosphate kinase (ATP:dGDP), EC 2.7.4.6
   ATP C10H12N5O13P3 + DGDP C10H12N5O10P2 <-> ADP C10H12N5O10P2 + DGTP C10H12N5O13P3  (cytosol)
   Genes: SGL_RS12365

26. Nucleoside triphosphate tripolyhydrolase, EC 3.1.5.1
   H2O + DGTP C10H12N5O13P3 -> Inorganic triphosphate + Deoxyguanosine  (cytosol)
   Genes: SGL_RS14375

27. Ribonucleoside-diphosphate reductase (ADP), EC 1.17.4.1
   ADP C10H12N5O10P2 + Reduced thioredoxin -> H2O + DADP C10H12N5O9P2 + Oxidized thioredoxin  (cytosol)
   Genes: SGL_RS10995 and SGL_RS18250

28. Nucleoside triphosphate pyrophosphorylase (gtp), EC 3.6.1.-, 3.6.1.8, 3.6.1.9
   H2O + GTP C10H12N5O14P3 -> GMP C10H12N5O8P + H+ + Diphosphate  (cytosol)
   Genes: SGL_RS10995 and SGL_RS18250

29. Guanylate kinase (GMP:ATP), EC 2.7.4.8
   ATP C10H12N5O13P3 + GMP C10H12N5O8P <-> ADP C10H12N5O10P2 + GDP C10H12N5O11P2  (cytosol)
   Genes: SGL_RS02240

30. DCTP deaminase, EC 3.5.4.13
   H2O + H+ + DCTP C9H12N3O13P3 -> Ammonium + DUTP C9H11N2O14P3  (cytosol)
   Genes: SGL_RS10020

31. Cytidylate kinase (CMP), EC 2.7.4.14, 2.7.4.25
   ATP C10H12N5O13P3 + CMP C9H12N3O8P <-> ADP C10H12N5O10P2 + CDP C9H12N3O11P2  (cytosol)
   Genes: SGL_RS10105

32. Nucleoside-diphosphate kinase (ATP:CDP), EC 2.7.4.6
   ATP C10H12N5O13P3 + CDP C9H12N3O11P2 <-> ADP C10H12N5O10P2 + CTP C9H12N3O14P3  (cytosol)
   Genes: SGL_RS12365

33. Nucleoside triphosphate pyrophosphorylase (ctp), EC 3.6.1.65, 3.6.1.8, 3.6.1.9
   H2O + CTP C9H12N3O14P3 -> H+ + Diphosphate + CMP C9H12N3O8P  (cytosol)
   Genes: SGL_RS04290

34. Pyruvate kinase(4), EC 2.7.1.40
   H+ + CDP C9H12N3O11P2 + Phosphoenolpyruvate -> Pyruvate + CTP C9H12N3O14P3  (cytosol)
   Genes: SGL_RS07035 or SGL_RS15640

35. Ribonucleoside-diphosphate reductase (CDP), EC 1.17.4.1
   CDP C9H12N3O11P2 + Reduced thioredoxin -> H2O + DCDP C9H12N3O10P2 + Oxidized thioredoxin  (cytosol)
   Genes: SGL_RS10995 and SGL_RS18250

36. Nucleoside-diphosphate kinase (ATP:dCDP), EC 2.7.4.6
   ATP C10H12N5O13P3 + DCDP C9H12N3O10P2 <-> ADP C10H12N5O10P2 + DCTP C9H12N3O13P3  (cytosol)
   Genes: SGL_RS12365